One subsystem of AGORA2 Clostridium clostridioforme 90B1, a genome-scale metabolic model of Clostridium clostridioforme 90B1, version 2.01: 3 reactions and 7 genes.

1. (2E,6E)-farnesyl-diphosphate diphosphate-lyase(alpha-farnesene-forming)
   Farnesyl diphosphate <=> alpha-Farnesene + Diphosphate  (cytosol)
   Genes: WP_002586760.1 or HMPREF1086_RS19740

2. Isopentenyl-Diphosphate D-Isomerase, EC 5.3.3.2
   Isopentenyl diphosphate <=> Dimethylallyl diphosphate  (cytosol)
   Genes: WP_002588409.1 or HMPREF1086_RS23130

3. Mevalonate Kinase (ATP) Cytosol
   ATP + (R)-mevalonate => (R)-5-phosphonatomevalonate(3-) + ADP + H+  (cytosol)
   Genes: HMPREF1086_RS04935 or HMPREF1086_RS10615 or WP_002583570.1

Subsystem: Squalene and cholesterol synthesis